Cellular response to anaerobic conditions in Saccharomyces cerevisiae S288C
Subsystem of The Consensus Genome-Scale Metabolic Model of Yeast (hongzhonglu/digital_cell_course), a genome-scale metabolic model of Saccharomyces cerevisiae S288C. It holds 3 reactions and 2 genes.

reaction | equation | compartment | EC | gene rule | PMID
r_0455: soluble fumarate reductase | FADH2 + fumarate ⇌ FAD + H+ + succinate | cytoplasm | 1.3.1.6 | FRD1 [YEL047C] | 22672422
r_1000: fumarate reductase (FMN) | FMNH2 + fumarate ⇌ FMN + H+ + succinate | cytoplasm | 1.3.1.6 | FRD1 [YEL047C] | 22672422, 12393208
r_4264: succinate:NAD+ oxidoreductase | fumarate + H+ + NADH → NAD + succinate | mitochondrion | 1.3.1.6 | OSM1 [YJR051W] | -